One subsystem of Oribacterium_sp._P6A1_[OrispP6A1_FD]-draft (thh32/MiMiC2), a genome-scale metabolic model of Oribacterium sp. P6A1: 7 reactions and 1 gene.

1. L-Aspartate:2-oxoglutarate aminotransferase, EC 2.6.1.1
   2-Oxoglutarate + L-Aspartate ⇌ L-Glutamate + Oxaloacetate  (cytosol)
   Genes: scaffold00004_28732_29877
   KEGG R00355; MetaNetX MNXR96079

2. L-Phenylalanine:2-oxoglutarate aminotransferase, EC 2.6.1.1, 2.6.1.57, 2.6.1.27
   2-Oxoglutarate + L-Phenylalanine ⇌ L-Glutamate + Phenylpyruvate  (cytosol)
   Genes: scaffold00004_28732_29877
   MetaNetX MNXR102631

3. L-Tyrosine:2-oxoglutarate aminotransferase, EC 2.6.1.1
   2-Oxoglutarate + L-Tyrosine ⇌ L-Glutamate + p-hydroxyphenylpyruvate  (cytosol)
   Genes: scaffold00004_28732_29877
   KEGG R00734; MetaNetX MNXR105000

4. L-Cysteine:2-oxoglutarate aminotransferase, EC 2.6.1.1
   2-Oxoglutarate + L-Cysteine ⇌ L-Glutamate + Mercaptopyruvate  (cytosol)
   Genes: scaffold00004_28732_29877
   KEGG R00895, R00896; MetaNetX MNXR96990

5. L-Cysteate:2-oxoglutarate aminotransferase, EC 2.6.1.1
   2-Oxoglutarate + L-Cysteate ⇌ L-Glutamate + 3-Sulfopyruvate  (cytosol)
   Genes: scaffold00004_28732_29877
   KEGG R02433; MetaNetX MNXR95161

6. 3-Sulfino-L-alanine:2-oxoglutarate aminotransferase, EC 2.6.1.1
   2-Oxoglutarate + 3-Sulfinoalanine ⇌ L-Glutamate + 3-Sulfinopyruvate  (cytosol)
   Genes: scaffold00004_28732_29877
   KEGG R02619; MetaNetX MNXR107620

7. L-erythro-4-Hydroxyglutamate:2-oxoglutarate aminotransferase, EC 2.6.1.1
   2-Oxoglutarate + (2S,4R)-2-amino-4-hydroxypentanedioate ⇌ L-Glutamate + (2R)-2-hydroxy-4-oxopentanedioate  (cytosol)
   Genes: scaffold00004_28732_29877

Subsystem: coenzyme M biosynthesis II